Lactobacillus delbrueckii subsp. bulgaricus ATCC BAA-365 (Tjmoutinho/Lactobacillus): Cysteine and methionine metabolism
Organism: Lactobacillus delbrueckii subsp. bulgaricus
15 reactions and 18 genes.
The model file names no subsystems; reactions are grouped by the subsystem or pathway that their identifiers have in BiGG, VMH, KEGG or MetaCyc, so a group may be only a fragment of its pathway.

1. acetyl-CoA:L-serine O-acetyltransferase (rxn00423_c), EC 2.3.1.30
   Acetyl-CoA + L-Serine -> CoA + O-Acetyl-L-serine  (cytosol)
   Genes: 321956_._7_._peg_._1207 or 321956_._7_._peg_._1208

2. O3-acetyl-L-serine:hydrogen-sulfide 2-amino-2-carboxyethyltransferase (rxn00649_c), EC 2.5.1.47, 2.5.1.65
   H2S + O-Acetyl-L-serine -> Acetate + L-Cysteine  (cytosol)
   Genes: 321956_._7_._peg_._1330

3. O-Acetyl-L-homoserine succinate-lyase (adding cysteine) (rxn02302_c), EC 2.5.1.48
   L-Cysteine + O-Acetyl-L-homoserine <-> Acetate + H+ + Cystathionine  (cytosol)
   Genes: 321956_._7_._peg_._1305

4. L-Cysteine hydrogen-sulfide-lyase (deaminating; pyruvate-forming) (rxn00566_c), EC 4.1.99.1, 4.4.1.1, 4.4.1.28
   H2O + L-Cysteine -> NH3 + Pyruvate + H+ + H2S  (cytosol)
   Genes: 321956_._7_._peg_._1206

5. O4-succinyl-L-homoserine:hydrogen sulfide S-(3-amino-3-carboxypropyl)transferase (rxn05957_c), EC 2.5.1.-, 2.5.1.48
   H2S + O-Succinyl-L-homoserine -> Succinate + Homocysteine  (cytosol)
   Genes: 321956_._7_._peg_._332 or 321956_._7_._peg_._333

6. S-Adenosyl-L-methionine:L-homocysteine S-methyltransferase (rxn00452_c), EC 2.1.1.10
   S-Adenosyl-L-methionine + Homocysteine -> S-Adenosyl-homocysteine + L-Methionine + H+  (cytosol)
   Genes: 321956_._7_._peg_._271

7. S-Adenosyl-L-homocysteine homocysteinylribohydrolase (rxn00143_c), EC 3.2.2.9
   H2O + S-Adenosyl-homocysteine <-> Adenine + S-Ribosylhomocysteine  (cytosol)
   Genes: 321956_._7_._peg_._686 and 321956_._7_._peg_._686

8. Methylthioadenosine methylthioribohydrolase (rxn01021_c), EC 3.2.2.16, 3.2.2.9
   H2O + 5-Methylthioadenosine <-> Adenine + 5-Methylthio-D-ribose  (cytosol)
   Genes: 321956_._7_._peg_._686 and 321956_._7_._peg_._686

9. 5-Methyltetrahydropteroyltri-L-glutamate:L-homocysteine S-methyltransferase (rxn03052_c), EC 2.1.1.14
   Homocysteine + 5-Methyltetrahydropteroyltri-L-glutamate <-> L-Methionine + Tetrahydropteroyltri-L-glutamate  (cytosol)
   Genes: 321956_._7_._peg_._1202

10. ATP:L-methionine S-adenosyltransferase (rxn00126_c), EC 2.5.1.6
   H2O + ATP + L-Methionine -> Phosphate + PPi + S-Adenosyl-L-methionine + H+  (cytosol)
   Genes: 321956_._7_._peg_._1441

11. O-acetyl-L-homoserine:hydrogen sulfide S-(3-amino-3-carboxypropyl)transferase (rxn00952_c), EC 2.5.1.49, 4.2.99.10
   H2S + O-Acetyl-L-homoserine -> Acetate + Homocysteine  (cytosol)
   Genes: 321956_._7_._peg_._332 or 321956_._7_._peg_._333

12. O-acetyl-L-homoserine acetate-lyase (L-homocysteine forming) (rxn06078_c)
   H2S2O3 + O-Acetyl-L-homoserine + trdrd -> Acetate + H+ + Sulfite + Homocysteine + trdox  (cytosol)
   Genes: 321956_._7_._peg_._332 or 321956_._7_._peg_._333

13. 3-Mercaptolactate:NAD+ oxidoreductase (rxn02228_c), EC 1.1.1.27
   NAD + 3-Mercaptolactate <-> NADH + H+ + Mercaptopyruvate  (cytosol)
   Genes: 321956_._7_._peg_._74 or 321956_._7_._peg_._99

14. Succinyl-CoA:L-homoserine O-succinyltransferase (rxn01304_c), EC 2.3.1.46
   Succinyl-CoA + L-Homoserine -> CoA + O-Succinyl-L-homoserine  (cytosol)
   Genes: 321956_._7_._peg_._1065 or 321956_._7_._peg_._1066 or 321956_._7_._peg_._1067 or 321956_._7_._peg_._1329 or 321956_._7_._peg_._88

15. O-Succinyl-L-homoserine succinate-lyase (deaminating; 2-oxobutanoate-forming) (rxn00740_c), EC 2.5.1.48, 4.3.1.-
   H2O + O-Succinyl-L-homoserine -> NH3 + Succinate + H+ + 2-Oxobutyrate  (cytosol)
   Genes: 321956_._7_._peg_._1305